filtered-Reactions.tbl (DriesClose/Validation-PaRMMoSaHN): L-phenylalanine degradation II (anaerobic)
Organism: an organism or community that the file does not name
3 reactions and 1 gene.

reaction | equation | compartment | EC | gene rule | PMID
rxn00483_c0: L-Tryptophan:2-oxoglutarate aminotransferase | 2-Oxoglutarate + L-Tryptophan <=> L-Glutamate + Indolepyruvate | cytosol | 2.6.1.1, 2.6.1.57, 2.6.1.27 | BPNJPA_14310 | -
rxn00493_c0: L-Phenylalanine:2-oxoglutarate aminotransferase | 2-Oxoglutarate + L-Phenylalanine <=> L-Glutamate + Phenylpyruvate | cytosol | 2.6.1.1, 2.6.1.57, 2.6.1.27 | BPNJPA_14310 | -
rxn01947_c0: 5-Hydroxy-L-tryptophan:2-oxoglutarate aminotransferase | 2-Oxoglutarate + 5-Hydroxy-L-tryptophan <=> L-Glutamate + 5-Hydroxyindolepyruvate | cytosol | 2.6.1.1, 2.6.1.57, 2.6.1.27 | BPNJPA_14310 | -